Terpenoid backbone biosynthesis in Pan paniscus
Subsystem of Path2Models BMID000000142379, a genome-scale metabolic model of Pan paniscus. It holds 16 reactions and 20 genes.
The model assigns no subsystems; reactions are grouped by the KEGG pathway of their KEGG reaction, so a group may be only a fragment of its pathway. Arrows are two-way because the pipeline did not curate directions.

- H(+) + CoA + (3S)-3-hydroxy-3-methylglutaryl-CoA(5-) ⇌ acetoacetyl-CoA(4-) + H2O + acetyl-CoA(4-) in the intracellular. acetyl-CoA:acetoacetyl-CoA C-acetyltransferase (thioester-hydrolysing, carboxymethyl-forming) (EC 2.3.3.10, 4.1.3.5), encoded by HMGCS2 or HMGCS1.
- CoA + acetoacetyl-CoA(4-) ⇌ 2 acetyl-CoA(4-) in the intracellular. Acetyl-CoA:acetyl-CoA C-acetyltransferase (EC 2.3.1.16, 2.3.1.9), encoded by ACAT1 or ACAT2.
- 2 H(+) + (3S)-3-hydroxy-3-methylglutaryl-CoA(5-) + 2 NADPH ⇌ CoA + (R)-mevalonate + 2 NADP(+) in the intracellular. (R)-Mevalonate:NADP+ oxidoreductase (CoA acylating) (EC 1.1.1.34), encoded by HMGCR.
- H(+) + (R)-5-phosphonatomevalonate(3-) + ADP ⇌ ATP + (R)-mevalonate in the intracellular. ATP:(R)-mevalonate 5-phosphotransferase (EC 2.7.1.36), encoded by MVK.
- Dimethylallyl diphosphate ⇌ Isopentenyl diphosphate in the intracellular. Isopentenyl-diphosphate delta3-delta2-isomerase (EC 5.3.3.2), encoded by IDI2 or IDI1.
- H(+) + CO(2) + ADP + Isopentenyl diphosphate + phosphate ⇌ ATP + (R)-Mevalonate-5-diphosphate in the intracellular. ATP:(R)-5-diphosphomevalonate carboxy-lyase (adding ATP; isopentenyl-diphosphate-forming) (EC 4.1.1.33), encoded by MVD.
- (R)-Mevalonate-5-diphosphate + ADP ⇌ H(+) + ATP + (R)-5-phosphonatomevalonate(3-) in the intracellular. ATP:(R)-5-phosphomevalonate phosphotransferase (EC 2.7.4.2), encoded by PMVK.
- Dimethylallyl diphosphate + Isopentenyl diphosphate ⇌ Geranyl diphosphate + diphosphate(3-) in the intracellular. GPPSYN-RXN (EC 2.5.1.1, 2.5.1.10, 2.5.1.29), encoded by GGPS1 or FDPS.
- Geranyl diphosphate + Isopentenyl diphosphate ⇌ diphosphate(3-) + Farnesyl diphosphate in the intracellular. Geranyl-diphosphate:isopentenyl-diphosphate geranyltrans-transferase (EC 2.5.1.1, 2.5.1.10, 2.5.1.29), encoded by GGPS1 or FDPS.
- Farnesyl diphosphate + Isopentenyl diphosphate ⇌ diphosphate(3-) + Geranylgeranyl diphosphate in the intracellular. trans,trans-Farnesyl-diphosphate:isopentenyl-diphosphate farnesyltranstransferase (EC 2.5.1.29), encoded by GGPS1.
- Farnesyl diphosphate + Isopentenyl diphosphate ⇌ diphosphate(3-) + Dehydrodolichol diphosphate in the intracellular. (2E,6E)-farnesyl-diphosphate:isopentenyl-diphosphate cistransferase (adding 10-55 isopentenyl units) (EC 2.5.1.87), encoded by DHDDS.
- H(+) + Farnesyl diphosphate + 7 Isopentenyl diphosphate ⇌ 7 diphosphate(3-) + all-trans-decaprenyl diphosphate in the intracellular. (2E,6E)-farnesyl-diphosphate:isopentenyl-diphosphate farnesyltranstransferase (adding 7 isopentenyl units) (EC 2.5.1.91), encoded by PDSS2 or PDSS1.
- Farnesyl diphosphate + Protein-cysteine ⇌ diphosphate(3-) + S-Farnesyl protein in the intracellular. farnesyl-diphosphate:protein-cysteine farnesyltransferase (EC 2.5.1.58), encoded by FNTB.
- H2O + S-Farnesyl protein ⇌ a peptide + Protein C-terminal S-farnesyl-L-cysteine in the intracellular. CAAX protease (EC 3.4.22.-, 3.4.24.84), encoded by RCE1 or ZMPSTE24.
- S-adenosyl-L-homocysteine + Protein C-terminal S-farnesyl-L-cysteine methyl ester ⇌ S-adenosyl-L-methionine + Protein C-terminal S-farnesyl-L-cysteine in the intracellular. S-Adenosyl-L-methionine:protein-C-terminal-S-farnesyl-L-cysteine O-methyltransferase (EC 2.1.1.100), encoded by ICMT.
- H2O + dioxygen + S-(2E,6E)-farnesyl-L-cysteine ⇌ (2E,6E)-farnesal + hydrogen peroxide + L-cysteine zwitterion in the intracellular. S-(2E,6E)-farnesyl-L-cysteine oxidase (EC 1.8.3.5, 1.8.3.6), encoded by PCYOX1.

Genes: ACAT1, ACAT2, HMGCS2, HMGCS1, MVK, HMGCR, IDI2, IDI1, MVD, PMVK, GGPS1, FDPS, DHDDS, PDSS2, PDSS1, FNTB, RCE1, ZMPSTE24, ICMT, PCYOX1